One subsystem of AGORA2 Leptotrichia wadei DSM 19758, a genome-scale metabolic model of Leptotrichia wadei DSM 19758, version 2.01: 30 reactions and 14 genes.
Reactions are grouped by the subsystem they have in other AGORA2 strains.

- D-Arabinose 5-phosphate + Water + Phosphoenolpyruvate <=> 3-Deoxy-D-manno-octulosonate 8-phosphate + hydrogenphosphate in the cytoplasm. 3-deoxy-D-manno-octulosonic-acid 8-phosphate synthease, reversible (EC 2.5.1.55), encoded by B055_RS0105435. MetaNetX MNXR3176.
- Water + 3-Deoxy-D-manno-octulosonate 8-phosphate => 3-Deoxy-D-manno-2-octulosonate + hydrogenphosphate in the cytoplasm. 3-deoxy-manno-octulosonate-8-phosphatase (EC 3.1.3.45), encoded by B055_RS0110910. MetaNetX MNXR3175.
- CTP + 3-Deoxy-D-manno-2-octulosonate => CMP-3-deoxy-D-manno-octulosonate + Diphosphate in the cytoplasm. 3-deoxy-manno-octulosonate cytidylyltransferase (EC 2.7.7.38), encoded by B055_RS0106910. MetaNetX MNXR69298.
- CMP-3-deoxy-D-manno-octulosonate + KDO-lipid IV(A) <=> CMP + proton + KDO(2)-lipid IV(A) in the cytoplasm. 3-deoxy-D-manno-octulosonic acid transferase (EC 2.4.99.13), encoded by B055_RS0104580. MetaNetX MNXR3620.
- Dodecanoyl-ACP (n-C12:0ACP) + KDO(2)-lipid IV(A) => acyl carrier protein + KDO(2)-lipid IV(A) with laurate in the cytoplasm. Endotoxin Synthesis (lauroyl transferase) (EC 2.3.1.-), encoded by B055_RS0104545. MetaNetX MNXR37169.
- KDO(2)-lipid IV(A) with laurate + Myristoyl-ACP (n-C14:0ACP) => acyl carrier protein + KDO(2)-lipid (A) in the cytoplasm. Endotoxin Synthesis (myristoyl transferase) (EC 2.3.1.-), no gene assigned. MetaNetX MNXR26675.
- ADP-L-glycero-D-manno-heptose + KDO(2)-lipid (A) => ADP + proton + heptosyl-kdo2-lipidA in the cytoplasm. heptosyltransferase I (LPS core synthesis) (EC 2.4.1.-), no gene assigned. MetaNetX MNXR2941.
- ADP-L-glycero-D-manno-heptose + heptosyl-kdo2-lipidA => ADP + proton + heptosyl-heptosyl-kdo2-lipidA in the cytoplasm. heptosyltransferase II (LPS core synthesis) (EC 2.4.1.-), encoded by B055_RS0103600 or B055_RS0104220. MetaNetX MNXR2942.
- ATP + heptosyl-heptosyl-kdo2-lipidA => ADP + proton + phospho-heptosyl-heptosyl-kdo2-lipidA in the cytoplasm. LPS heptose kinase I (LPS core synthesis) (EC 2.7.1.166), no gene assigned. MetaNetX MNXR69227.
- ADP-L-glycero-D-manno-heptose + phospho-heptosyl-heptosyl-kdo2-lipidA => ADP + proton + heptosyl-phospho-heptosyl-heptosyl-kdo2-lipidA in the cytoplasm. heptosyltransferase III (LPS core synthesis) (EC 2.4.1.-), no gene assigned. MetaNetX MNXR83108.
- ATP + heptosyl-phospho-heptosyl-heptosyl-kdo2-lipidA => ADP + proton + phospho-heptosyl-phospho-heptosyl-heptosyl-kdo2-lipidA in the cytoplasm. LPS heptose kinase II (LPS core synthesis) (EC 2.7.1.167), no gene assigned. MetaNetX MNXR69228.
- CMP-3-deoxy-D-manno-octulosonate + phospho-heptosyl-phospho-heptosyl-heptosyl-kdo2-lipidA => CMP + proton + kdo-phospho-heptosyl-phospho-heptosyl-heptosyl-kdo2-lipidA in the cytoplasm. 3-deoxy-D-manno-octulosonic acid transferase III (LPS core biosynthesis) (EC 2.4.99.12), no gene assigned. MetaNetX MNXR69478.
- dTDP-L-rhamnose + kdo-phospho-heptosyl-phospho-heptosyl-heptosyl-kdo2-lipidA => dTDP + proton + inner core oligosaccharide lipid A (E coli) in the cytoplasm. rhamnosyltransferase I (LPS core biosynthesis) (EC 2.4.1.-), no gene assigned. MetaNetX MNXR94267.
- inner core oligosaccharide lipid A (E coli) + UDPglucose => glucosyl-inner core oligosaccharide lipid A + proton + UDP in the cytoplasm. glucosyltransferase I (LPS core synthesis) (EC 2.4.1.-), no gene assigned. MetaNetX MNXR94192.
- glucosyl-inner core oligosaccharide lipid A + UDPglucose => galactosyl-glucosyl-inner core oligosaccharide lipid A + proton + UDP in the cytoplasm. galactosyltransferase I (LPS core synthesis) (EC 2.4.1.-), no gene assigned. MetaNetX MNXR69104.
- galactosyl-glucosyl-inner core oligosaccharide lipid A + UDPglucose => glucosyl-galactosyl-glucosyl-inner core oligosaccharide lipid A + proton + UDP in the cytoplasm. glucosyltransferase II (LPS core synthesis) (EC 2.4.1.-), no gene assigned. MetaNetX MNXR69158.
- glucosyl-galactosyl-glucosyl-inner core oligosaccharide lipid A + UDPglucose => glucosyl-glucosyl-galactosyl-glucosyl-inner core oligosaccharide lipid A + proton + UDP in the cytoplasm. glucosyltransferase III (LPS core synthesis) (EC 2.4.1.-), no gene assigned. MetaNetX MNXR69159.
- ADP-L-glycero-D-manno-heptose + glucosyl-glucosyl-galactosyl-glucosyl-inner core oligosaccharide lipid A => ADP + core oligosaccharide lipid A + proton in the cytoplasm. heptosyltransferase IV (LPS core synthesis) (EC 2.4.1.56), no gene assigned. MetaNetX MNXR83109.
- CMP-3-deoxy-D-manno-octulosonate + 2,3,23-Tetrakis(beta-hydroxymyristoyl)-D-glucosaminyl-1,6-beta-D-glucosamine 1,4-bisphosphate => CMP + proton + KDO-lipid IV(A) in the cytoplasm. 3-deoxy-D-manno-octulosonic acid transferase (EC 2.4.99.12), encoded by B055_RS0104580. MetaNetX MNXR3619.
- Sedoheptulose 7-phosphate <=> D-Glycero-D-manno-heptose 7-phosphate in the cytoplasm. sedoheptulose 7-phosphate isomerase (reversible) (EC 5.3.1.-), no gene assigned. MetaNetX MNXR19002.
- ATP + D-Glycero-D-manno-heptose 7-phosphate => ADP + D-Glycero-D-manno-heptose 1,7-bisphosphate + proton in the cytoplasm. D-glycero-D-manno-heptose 7-phosphate kinase (EC 2.7.1.167, 2.7.7.70), no gene assigned. MetaNetX MNXR58824.
- D-Glycero-D-manno-heptose 1,7-bisphosphate + Water => D-Glycero-D-manno-heptose 1-phosphate + hydrogenphosphate in the cytoplasm. D-glycero-D-manno-heptose 1,7-bisphosphate phosphatase (EC 3.1.3.82, 3.1.3.83), encoded by B055_RS0106095. MetaNetX MNXR2786.
- ATP + D-Glycero-D-manno-heptose 1-phosphate + proton => ADP-D-glycero-D-manno-heptose + Diphosphate in the cytoplasm. D-glycero-D-manno-hepose 1-phosphate adenyltransferase (EC 2.7.1.167, 2.7.7.70), no gene assigned. MetaNetX MNXR74523.
- ADP-D-glycero-D-manno-heptose => ADP-L-glycero-D-manno-heptose in the cytoplasm. ADP-D-glycero-D-manno-heptose epimerase (EC 5.1.3.20), no gene assigned. MetaNetX MNXR74422.
- dTDP-4-dehydro-6-deoxy-L-mannose(2-) + proton + Nicotinamide adenine dinucleotide phosphate - reduced <=> dTDP-L-rhamnose + Nicotinamide adenine dinucleotide phosphate in the cytoplasm. dTDP-4-dehydrorhamnose reductase, reversible (EC 1.1.1.133), encoded by B055_RS0110925. MetaNetX MNXR69950.
- Water + UDP-3-O-(3-hydroxytetradecanoyl)-N-acetylglucosamine => Acetate + UDP-3-O-(3-hydroxytetradecanoyl)-D-glucosamine in the cytoplasm. UDP-3-O-acetylglucosamine deacetylase (EC 3.5.1.108), encoded by B055_RS0100200. MetaNetX MNXR56025.
- (R)-3-Hydroxytetradecanoyl-[acyl-carrier protein] + UDP-3-O-(3-hydroxytetradecanoyl)-D-glucosamine => acyl carrier protein + proton + UDP-2,3-bis(3-hydroxytetradecanoyl)glucosamine in the cytoplasm. UDP-3-O-(3-hydroxymyristoyl)glucosamine acyltransferase (EC 2.3.1.191), encoded by B055_RS0108365. MetaNetX MNXR38093.
- 2,3-Bis(3-hydroxytetradecanoyl)-beta-D-glucosaminyl 1-phosphate + UDP-2,3-bis(3-hydroxytetradecanoyl)glucosamine => proton + Lipid A Disaccharide + UDP in the cytoplasm. Lipid A disaccaride synthase (EC 2.4.1.182), encoded by B055_RS0100860 or B055_RS0100220. MetaNetX MNXR55674.
- ATP + Lipid A Disaccharide => ADP + proton + 2,3,23-Tetrakis(beta-hydroxymyristoyl)-D-glucosaminyl-1,6-beta-D-glucosamine 1,4-bisphosphate in the cytoplasm. Tetraacyldisaccharide 4kinase (EC 2.7.1.130), encoded by B055_RS0103130. MetaNetX MNXR5010.
- Water + UDP-2,3-bis(3-hydroxytetradecanoyl)glucosamine => 2 proton + 2,3-Bis(3-hydroxytetradecanoyl)-beta-D-glucosaminyl 1-phosphate + UMP in the cytoplasm. UDP-sugar hydrolase (EC 3.6.1.45), no gene assigned. MetaNetX MNXR5314.

Genes: B055_RS0104580, B055_RS0104545, B055_RS0106095, B055_RS0103600, B055_RS0104220, B055_RS0106910, B055_RS0110910, B055_RS0105435, B055_RS0100860, B055_RS0100220, B055_RS0110925, B055_RS0103130, B055_RS0108365, B055_RS0100200

Subsystem: Lipopolysaccharide biosynthesis